# Cardiolipin Biosynthesis CL(15:0/16:0/i-19:0/i-24:0) (SMP0204886)

Organism: Homo sapiens
Category: Metabolite Pathway / Metabolic

## Description
Cardiolipin (CL) is an important component of the inner mitochondrial membrane where it constitutes about 20% of the total lipid composition. It is essential for the optimal function of numerous enzymes that are involved in mitochondrial energy metabolism (Wikipedia). Cardiolipin biosynthesis occurs mainly in the mitochondria, but there also exists an alternative synthesis route for CDP-diacylglycerol that takes place in the endoplasmic reticulum. This second route may supplement this pathway. All membrane-localized enzymes are coloured dark green in the image. First, dihydroxyacetone phosphate (or glycerone phosphate) from glycolysis is used by the cytosolic enzyme glycerol-3-phosphate dehydrogenase [NAD(+)] to synthesize sn-glycerol 3-phosphate. Second, the mitochondrial outer membrane enzyme glycerol-3-phosphate acyltransferase esterifies an acyl-group to the sn-1 position of sn-glycerol 3-phosphate to form 1-acyl-sn-glycerol 3-phosphate (lysophosphatidic acid or LPA). Third, the enzyme 1-acyl-sn-glycerol-3-phosphate acyltransferase converts LPA into phosphatidic acid (PA or 1,2-diacyl-sn-glycerol 3-phosphate) by esterifying an acyl-group to the sn-2 position of the glycerol backbone. PA is then transferred to the inner mitochondrial membrane to continue cardiolipin synthesis. Fourth, magnesium-dependent phosphatidate cytidylyltransferase catalyzes the conversion of PA into CDP-diacylglycerol. Fifth, CDP-diacylglycerol--glycerol-3-phosphate 3-phosphatidyltransferase synthesizes phosphatidylglycerophosphate (PGP). Sixth, phosphatidylglycerophosphatase and protein-tyrosine phosphatase dephosphorylates PGP to form phosphatidylglycerol (PG). Last, cardiolipin synthase catalyzes the synthesis of cardiolipin by transferring a phosphatidyl group from a second CDP-diacylglycerol to PG. It requires a divalent metal cation cofactor.

## Reactions among these elements
1. Dihydroxyacetone phosphate + NADH => Glycerol 3-phosphate + NAD; catalyst: Glycerol-3-phosphate dehydrogenase [NAD(+)], cytoplasmic (GPD1)
2. CDP-DG(15:0/16:0) + Glycerol 3-phosphate => PGP(15:0/16:0) + Cytidine monophosphate; catalyst: CDP-diacylglycerol--glycerol-3-phosphate 3-phosphatidyltransferase, mitochondrial
3. Pentadecanoyl-CoA + Glycerol 3-phosphate => Coenzyme A + LysoPA(15:0/0:0); catalyst: Glycerol-3-phosphate acyltransferase (GPAM), glycerol-3-phosphate acyltransferase

## Proteins
Glycerol-3-phosphate dehydrogenase [NAD(+)], cytoplasmic (GPD1, P21695); 1-Acyl-sn-glycerol-3-phosphate acyltransferase epsilon (AGPAT5, Q9NUQ2); Phosphatidate cytidylyltransferase 2 (CDS2, O95674); CDP-diacylglycerol--glycerol-3-phosphate 3-phosphatidyltransferase, mitochondrial (PGS1, Q32NB8); Phosphatidylglycerophosphatase and protein-tyrosine phosphatase 1 (PTPMT1, Q8WUK0); Cardiolipin synthase (CRLS1, Q9UJA2); Glycerol-3-phosphate acyltransferase

## Genes in the diagram
GPAM

## Metabolites
CDP-DG(15:0/16:0); CDP-DG(i-19:0/i-24:0); Coenzyme A; Cytidine monophosphate; Cytidine triphosphate; Dihydroxyacetone phosphate; Glycerol 3-phosphate; Hydrogen Ion; LysoPA(15:0/0:0); NAD; NADH; PA(15:0/16:0); Pentadecanoyl-CoA; PG(16:0/16:0); PGP(15:0/16:0); Phosphate; Pyrophosphate; Water

## References
PMID 16678169, PMID 21173190, PMID 22409430, PMID 18238778, PMID 16460752, PMID 24549054, PMID 7772607, PMID 14702039, PMID 17974005